One subsystem of AGORA2 Escherichia coli H489, a genome-scale metabolic model of Escherichia coli H489, version 2.01: 17 reactions and 31 genes.

1. 2-Hydroxybutyrate:NAD+ Oxidoreductase, EC 1.1.1.27
   2-Hydroxybutyrate + Nicotinamide adenine dinucleotide <=> 2-Oxobutanoate + proton + Nicotinamide adenine dinucleotide - reduced  (cytosol)
   Genes: ERGG_RS05075
   Rhea 36374; KEGG R01000; MetaNetX MNXR94796

2. 2-Oxobutanoate formate lyase, EC 2.3.1.54
   2-Oxobutanoate + Coenzyme A => Formate + Propanoyl-CoA  (cytosol)
   Genes: (ERGG_RS10520 or ERGG_RS19815 or ERGG_RS02535) or ERGG_RS10520
   MetaNetX MNXR3938

3. 2-Methylcitrate Synthase, EC 2.3.3.5
   Water + Oxaloacetate + Propanoyl-CoA => 2-methylcitrate(3-) + Coenzyme A + proton  (cytosol)
   Genes: (WP_001285908.1 or ERGG_RS22145) or ERGG_RS07970
   Rhea 23783; KEGG R00931; MetaNetX MNXR101417

4. 2-methylcitrate dehydratase, EC 4.2.1.79
   2-methylcitrate(3-) => (Z)-but-2-ene-1,2,3-tricarboxylate + Water  (cytosol)
   Genes: WP_001275859.1 or ERGG_RS22140
   MetaNetX MNXR33677

5. 2-methylisocitrate dehydratase, EC 4.2.1.99
   (Z)-but-2-ene-1,2,3-tricarboxylate + Water => (2S,3R)-3-hydroxybutane-1,2,3-tricarboxylate  (cytosol)

6. methylisocitrate lyase, EC 4.1.3.30
   (2S,3R)-3-hydroxybutane-1,2,3-tricarboxylate <=> Pyruvate + Succinate  (cytosol)
   Genes: WP_000052206.1 or ERGG_RS22150
   MetaNetX MNXR3442

7. Malonyl CoA pyruvate carboxytransferase
   Malonyl-CoA + Pyruvate <=> Acetyl-CoA + Oxaloacetate  (cytosol)
   Genes: ERGG_RS06790
   MetaNetX MNXR14578

8. S 2 Methyl 3 oxopropanoyl CoA pyruvate carboxyltransferase
   (S)-methylmalonyl-CoA(5-) + Pyruvate <=> Oxaloacetate + Propanoyl-CoA  (cytosol)
   Genes: ERGG_RS06790
   MetaNetX MNXR84576

9. Propanoyl-CoA:acetyl-CoA C-acyltransferase
   choloyl-CoA(4-) + Propanoyl-CoA <=> 3alpha,7alpha,12alpha-trihydroxy-24-oxo-5beta-cholestan-26-oyl-CoA(4-) + Coenzyme A  (cytosol)
   Genes: ERGG_RS22100 or WP_001320653.1

10. Phosphate acetyltransferase, EC 2.3.1.8
   hydrogenphosphate + Propanoyl-CoA => Coenzyme A + Propanoyl phosphate  (cytosol)
   Genes: WP_000086722.1 or ERGG_RS12595
   MetaNetX MNXR4501

11. Propionate kinase, EC 2.7.2.1
   ADP + Propanoyl phosphate <=> ATP + Propionate  (cytosol)
   Genes: (WP_000095707.1 or ERGG_RS12600 or ERGG_RS10525) or (WP_001295545.1 or ERGG_RS10525) or (ERGG_RS10525 or WP_001295545.1)
   MetaNetX MNXR4375

12. Acetate Coenzyme A Ligase (ADP-Forming), EC 6.2.1.13
   ATP + Coenzyme A + Propionate => ADP + hydrogenphosphate + Propanoyl-CoA  (cytosol)
   Genes: (WP_000010276.1 or ERGG_RS22135) and (WP_000078239.1 or ERGG_RS07680)
   MetaNetX MNXR95221

13. Acetyl Coenzyme A Synthase (Propionate), EC 6.2.1.17
   ATP + Coenzyme A + Propionate => AMP + Propanoyl-CoA + Diphosphate  (cytosol)
   Genes: ERGG_RS22135 or WP_000010276.1
   MetaNetX MNXR95222

14. 3-Hydroxypropionate Dehydrogenase, EC 1.1.1.59
   3-hydroxypropionate + Nicotinamide adenine dinucleotide <=> proton + 3-oxopropanoate + Nicotinamide adenine dinucleotide - reduced  (cytosol)
   Genes: ERGG_RS16380
   MetaNetX MNXR161

15. 3-Oxopropanoate:NADP+ oxidoreductase (decarboxylating, CoA-acetylating)
   Coenzyme A + 3-oxopropanoate + Nicotinamide adenine dinucleotide phosphate <=> proton + Malonyl-CoA + Nicotinamide adenine dinucleotide phosphate - reduced  (cytosol)
   Genes: WP_000799969.1 or ERGG_RS04025
   MetaNetX MNXR8994

16. Acetoacetyl Coenzyme A:Acetate Coa-Transferase, EC 6.2.1.16
   Acetoacetate + ATP + Coenzyme A => Acetoacetyl-CoA + AMP + Diphosphate  (cytosol)
   Genes: (WP_001295492.1 or ERGG_RS15135) and unknown gene
   Rhea 16120; KEGG R01357; MetaNetX MNXR95136

17. Methylmalonyl-CoA mutase, EC 5.4.99.2
   Succinyl-CoA <=> (R)-methylmalonyl-CoA(5-)  (cytosol)
   Genes: ERGG_RS09390 or WP_000073223.1
   MetaNetX MNXR3604

Genes: ERGG_RS05075, ERGG_RS16380, WP_001295492.1, ERGG_RS15135, WP_000010276.1, ERGG_RS22135, WP_000078239.1, ERGG_RS07680, ERGG_RS06790, WP_001275859.1, ERGG_RS22140, WP_000052206.1, ERGG_RS22150, WP_001285908.1, ERGG_RS22145, ERGG_RS07970, ERGG_RS09390, WP_000073223.1, WP_000799969.1, ERGG_RS04025, ERGG_RS10520, ERGG_RS19815, ERGG_RS02535, WP_000095707.1, ERGG_RS12600, ERGG_RS10525, WP_001295545.1, ERGG_RS22100, WP_001320653.1, WP_000086722.1, ERGG_RS12595

Subsystem: Propanoate metabolism